Salmonella enterica serotype O:54 O antigen biosynthesis in an organism or community that the file does not name
Subsystem of filtered-Reactions.tbl (DriesClose/Validation-PaRMMoSaHN), a genome-scale metabolic model of an organism or community that the file does not name. It holds 4 reactions and 3 genes.

1. UDP-N-acetyl-D-glucosamine 2-epimerase (rxn00292_c0), EC 5.1.3.14
   H2O + UDP-N-acetylglucosamine => UDP + N-Acetyl-D-mannosamine  (cytosol)
   Genes: BCPNCO_14710 or BCPNCO_15645

2. UDP-N-acetyl-D-glucosamine 2-epimerase (rxn00297_c0), EC 5.1.3.14
   UDP-N-acetylglucosamine <=> UDP-N-acetyl-D-mannosamine  (cytosol)
   Genes: BCPNCO_14710 or BCPNCO_15645

3. N-acetyl-D-mannosamine N-acetylmannosaminohydrolase (rxn01953_c0), EC 5.1.3.14
   H2O + UDP-N-acetyl-D-mannosamine => UDP + N-Acetyl-D-mannosamine  (cytosol)
   Genes: BCPNCO_14710 or BCPNCO_15645

4. UDP-N-acetyl-D-glucosamine:undecaprenyl-phosphate N-acetyl-D-glucosamine phosphotransferase (rxn08040_c0), EC 2.7.8.33
   UDP-N-acetylglucosamine + Undecaprenylphosphate <=> UMP + Undecaprenyl diphospho N-acetyl-glucosamine  (cytosol)
   Genes: BCPNCO_14715

Genes: BCPNCO_14710, BCPNCO_15645, BCPNCO_14715